One subsystem of lane122s000606_bin.1.o (franciscozorrilla/soil_auxo), a genome-scale metabolic model of an organism or community that the file does not name: 7 reactions and 1 gene.
The model file names no subsystems; reactions are grouped by the subsystem or pathway that their identifiers have in BiGG, VMH, KEGG or MetaCyc, so a group may be only a fragment of its pathway.

reaction | equation | compartment | EC | gene rule | PMID
Palmitoyl CoA desaturase  n C160CoA   n C161CoA | H+ + NADPH + O2 + Palmitoyl-CoA (n-C16:0CoA) -> 2 H2O + Hexadecenoyl-CoA (n-C16:1CoA) + NADP+ | cytosol | 1.14.19.1 | k141_273309_flag_1_multi_3_0000_len_2536_2 | -
Stearoyl CoA desaturase  n C180CoA   n C181CoA | H+ + NADPH + O2 + Stearoyl-CoA (n-C18:0CoA) -> 2 H2O + NADP+ + Octadecenoyl-CoA (n-C18:1CoA) | cytosol | 1.14.19.1 | k141_273309_flag_1_multi_3_0000_len_2536_2 | -
Fatty acid oxidation (tetradecanoate) | ATP + 7 CoA + 6 FAD + 6 H2O + 6 NAD+ + Tetradecanoate (n-C14:0) -> 7 Acetyl-CoA + AMP + 6 FADH2 + 6 H+ + 6 NADH + Diphosphate | cytosol | - | - | -
FAO10 | ATP + 9 CoA + 7 FAD + 8 H2O + 8 NAD+ + Octadecenoate (n-C18:1) -> 9 Acetyl-CoA + AMP + 7 FADH2 + 8 H+ + 8 NADH + Diphosphate | cytosol | - | - | -
FAO11 | ATP + 8 CoA + 6 FAD + 7 H2O + Hexadecenoate (n-C16:1) + 7 NAD+ -> 8 Acetyl-CoA + AMP + 6 FADH2 + 7 H+ + 7 NADH + Diphosphate | cytosol | - | - | -
Fatty acid oxidation (n-C16:0) | ATP + 8 CoA + 7 FAD + 7 H2O + Hexadecanoate (n-C16:0) + 7 NAD+ -> 8 Acetyl-CoA + AMP + 7 FADH2 + 7 H+ + 7 NADH + Diphosphate | cytosol | - | - | -
Fatty acid oxidation (octadecanoate) | ATP + 9 CoA + 8 FAD + 8 H2O + 8 NAD+ + Octadecanoate (n-C18:0) -> 9 Acetyl-CoA + AMP + 8 FADH2 + 8 H+ + 8 NADH + Diphosphate | cytosol | - | - | -

Subsystem: Fatty Acid Metabolism